AGORA2 Escherichia coli TW11039: Urea cycle
Organism: Escherichia coli TW11039
7 reactions and 10 genes.

1. N-acetylglutamate synthase, EC 2.3.1.1
   Acetyl-CoA + L-glutamate => N-acetyl-L-glutamate(2-) + Coenzyme A + proton  (cytosol)
   Genes: 1005518.3.4064_1.peg
   MetaNetX MNXR30582

2. Acetylornithine deacetylase, reversible, EC 3.5.1.14, 3.5.1.16
   N(2)-acetyl-L-ornithine + Water <=> Acetate + Ornithine  (cytosol)
   Genes: 1005518.3.2286.peg or 1005518.3.2746_10.peg or 1005518.3.3898.peg or 1005518.3.4720.peg
   MetaNetX MNXR30607

3. ornithine carbamoyltransferase, EC 2.1.3.3
   Carbamoyl phosphate + Ornithine <=> L-citrulline + proton + hydrogenphosphate  (cytosol)
   Genes: 1005518.3.5671_21.peg
   MetaNetX MNXR51003

4. Ornithine Decarboxylase, EC 4.1.1.17
   proton + Ornithine => Carbon dioxide + Putrescine  (cytosol)
   Genes: ECTW11039_RS20845 or ECTW11039_RS06935
   Rhea 22967; KEGG R00670; MetaNetX MNXR102209

5. Spermidine Synthase, EC 2.5.1.16
   S-Adenosylmethioninamine + Putrescine => 5-Methylthioadenosine + proton + Spermidine  (cytosol)
   Genes: ECTW11039_RS23925
   KEGG R01920; MetaNetX MNXR95860

6. N-acetyl-g-glutamyl-phosphate reductase, EC 1.2.1.38
   2-acetamido-5-oxopentanoate + Nicotinamide adenine dinucleotide phosphate + hydrogenphosphate <=> N-acetyl-L-gamma-glutamyl phosphate(3-) + proton + Nicotinamide adenine dinucleotide phosphate - reduced  (cytosol)
   Genes: 1005518.3.5374.peg
   MetaNetX MNXR571

7. L-Glutamate 5-Semialdehyde Dehydratase (Spontaneous)
   L-Glutamate 5-semialdehyde => 1-Pyrroline-5-carboxylate + Water + proton  (cytosol)
   Rhea 28237; KEGG R03314; MetaNetX MNXR99897

Genes: 1005518.3.4064_1.peg, 1005518.3.2286.peg, 1005518.3.2746_10.peg, 1005518.3.3898.peg, 1005518.3.4720.peg, 1005518.3.5374.peg, 1005518.3.5671_21.peg, ECTW11039_RS20845, ECTW11039_RS06935, ECTW11039_RS23925